Transport reactions in Homo sapiens (part 17 of 21)
Subsystem of blankName (saracardoso/Metabolic_Models), a genome-scale metabolic model of Homo sapiens. It holds 4034 reactions and 586 genes.

- homocysteine [extracellular] ⇌ homocysteine [cytosol]. Homocysteine Transport, Extracellular, no gene assigned. PMID 21749716.
- H+ [extracellular] → H+ [cytosol]. Proton Diffusion, no gene assigned. PMID 21749716. Closed in the default model.
- thiamin-P [extracellular] → thiamin-P [cytosol]. Thiamine Monophosphate Transport (Passive - Red Blood Cell), no gene assigned. PMID 21749716. Closed in the default model.
- core 4 [Golgi apparatus] → core 4 [extracellular]. Core4 (Mucin O-Glycan) Export, no gene assigned. PMID 25901891. Closed in the default model.
- core 5 [Golgi apparatus] → core 5 [extracellular]. Core5 (Mucin O-Glycan) Export, no gene assigned. PMID 25901891. Closed in the default model.
- core 7 [Golgi apparatus] → core 7 [extracellular]. Core7 (Mucin O-Glycan) Export, no gene assigned. PMID 25901891. Closed in the default model.
- core 8 [Golgi apparatus] → core 8 [extracellular]. Core8 (Mucin O-Glycan) Export, no gene assigned. PMID 25901891. Closed in the default model.
- disialyl-T antigen [Golgi apparatus] → disialyl-T antigen [extracellular]. Dst_Antigen (Mucin O-Glycan) Export, no gene assigned. PMID 25901891. Closed in the default model.
- de-Fuc form of PA6 (wo peptide linkage) [extracellular] → de-Fuc form of PA6 (wo peptide linkage) [cytosol]. De-Fuc Form of Pa6 (W/O Peptide Linkage) Transport, Lysosome to Extracellular, no gene assigned. PMID 25901891. Closed in the default model.
- sialyl-Tn antigen [Golgi apparatus] → sialyl-Tn antigen [extracellular]. Stn_Antigen (Mucin O-Glycan) Export, no gene assigned. PMID 25901891.
- F1alpha [extracellular] → F1alpha [lysosome]. Transport of F1Alpha, Lysosomal (EC 6.2.1.2), no gene assigned. Closed in the default model.
- F1alpha [extracellular] → F1alpha [Golgi apparatus]. Transport of F1Alpha, Golgi Apparatus, no gene assigned. Closed in the default model.
- F1alpha [Golgi apparatus] → F1alpha [lysosome]. MAR08259, no gene assigned. Closed in the default model.
- glcnac-alpha-1,4-core 1 [Golgi apparatus] → glcnac-alpha-1,4-core 1 [cytosol]. Transport of gncore  1, Golgi Apparatus, no gene assigned. Closed in the default model.
- glcnac-alpha-1,4-core 1 [cytosol] → glcnac-alpha-1,4-core 1 [extracellular]. Extracellular Transport of gncore  1, no gene assigned. Closed in the default model.
- 4-hydroxyphenyllactate [cytosol] + H+ [cytosol] → H+ [mitochondria] + 4-hydroxyphenyllactate [mitochondria]. Transport of 3-(4-Hydroxyphenyl)Lactate, Mitochondrial, no gene assigned. Closed in the default model.
- 3-hydroxyisobutyrate [mitochondria] → 3-hydroxyisobutyrate [cytosol]. Transport of 3-Hydroxy-Isobutyrate, Mitochondrial, no gene assigned.
- 3-hydroxyisobutyrate [cytosol] ⇌ 3-hydroxyisobutyrate [extracellular]. Transport of 3-Hydroxy-2-Methylpropanoate, Diffusion (EC 3.1.1.4), no gene assigned.
- hydracrylate [cytosol] ⇌ hydracrylate [mitochondria]. Transport of 3-Hydroxypropionate, Mitochondrial, no gene assigned.
- N-acetyl-L-glutamate [cytosol] → N-acetyl-L-glutamate [mitochondria]. Transport of N-Acetyl-L-Glutamate, Mitochondrial (EC 6.2.1.2), no gene assigned. Closed in the default model.
- homoserine [mitochondria] → homoserine [cytosol]. Transport of L-Homoserine, Mitochondrial, no gene assigned. Closed in the default model.
- PGP-CL pool [mitochondria] ⇌ PGP-CL pool [cytosol]. Transport of Phosphatidyl Glycerol Phosphate, Mitochondrial (EC 6.2.1.2), no gene assigned.
- O-methylhippurate [cytosol] → O-methylhippurate [extracellular]. Transport of O-Methylhippurate, Extracellular, no gene assigned. PMID 4436409. Closed in the default model.
- prostaglandin E2 [mitochondria] → prostaglandin E2 [cytosol]. Transport of Prostaglandin E2, Mitochondrial, no gene assigned. Closed in the default model.
- lathosterol [cytosol] ⇌ lathosterol [endoplasmic reticulum]. Transport of 5Alpha-Cholest-7-En-3Beta-Ol, Endoplasmatic Reticulum, no gene assigned.
- PG-CL pool [mitochondria] → PG-CL pool [cytosol]. Transport of Phosphatidylglycerol, Endoplasmatic Reticulum, no gene assigned. Closed in the default model.
- ATP [cytosol] + H2O [cytosol] + PG-CL pool [cytosol] → ADP [cytosol] + H+ [cytosol] + Pi [cytosol] + PG-CL pool [extracellular]. Phosphatidylglycerol Transport by ABCa3, encoded by ABCA3.
- PG-CL pool [extracellular] → PG-CL pool [cytosol]. Phosphatidylglycerol Transport (EC 3.1.3.18), no gene assigned. PMID 2164460, 6290284. Closed in the default model.
- glycogenin G4G4 [cytosol] → glycogenin G4G4 [extracellular]. Transport of Phosphorylase-Limit Dextrin, no gene assigned. Closed in the default model.
- 3alpha,7alpha-dihydroxy-5beta-cholestanate [cytosol] + ATP [cytosol] + H2O [cytosol] → ADP [cytosol] + H+ [cytosol] + Pi [cytosol] + 3alpha,7alpha-dihydroxy-5beta-cholestanate [extracellular]. Transport of 3Alpha, 7Alpha-Dihydroxy-5Beta-Cholestanate, Active Transport, encoded by ABCB11 or ABCC3 or ABCC11. PMID 19498215. Closed in the default model.
- 3alpha,7alpha-dihydroxy-5beta-cholestanate [cytosol] + Na+ [cytosol] ⇌ Na+ [extracellular] + 3alpha,7alpha-dihydroxy-5beta-cholestanate [extracellular]. Transport of 3Alpha, 7Alpha-Dihydroxy-5Beta-Cholestanate, Sodium Symport, encoded by SLC10A1. PMID 19498215.
- 3alpha,7alpha,12alpha-trihydroxy-5beta-cholestanate [cytosol] + ATP [cytosol] + H2O [cytosol] → ADP [cytosol] + H+ [cytosol] + Pi [cytosol] + 3alpha,7alpha,12alpha-trihydroxy-5beta-cholestanate [extracellular]. Transport of 3Alpha, 7Alpha, 12Alpha-Trihydroxy-5Beta-Cholestanoate, Active Transport, encoded by ABCB11 or ABCC3 or ABCC11. PMID 19498215. Closed in the default model.
- 3alpha,7alpha,12alpha-trihydroxy-5beta-cholestanate [cytosol] + Na+ [cytosol] ⇌ Na+ [extracellular] + 3alpha,7alpha,12alpha-trihydroxy-5beta-cholestanate [extracellular]. Transport of 3Alpha, 7Alpha, 12Alpha-Trihydroxy-5Beta-Cholestanoate, Sodium Symport, encoded by SLC10A1. PMID 19498215.
- 5beta-cholestane-3alpha,7alpha,26-triol [cytosol] + ATP [cytosol] + H2O [cytosol] → ADP [cytosol] + H+ [cytosol] + Pi [cytosol] + 5beta-cholestane-3alpha,7alpha,26-triol [extracellular]. Transport of 5Beta-Cholestane-3Alpha, 7Alpha, 26-Triol, Active Transport, encoded by ABCB11 or ABCC3 or ABCC11. PMID 19498215. Closed in the default model.
- 5beta-cholestane-3alpha,7alpha,26-triol [cytosol] + Na+ [cytosol] → Na+ [extracellular] + 5beta-cholestane-3alpha,7alpha,26-triol [extracellular]. Transport of 5Beta-Cholestane-3Alpha, 7Alpha, 26-Triol, Sodium Symport, encoded by SLC10A1. PMID 19498215. Closed in the default model.
- ATP [cytosol] + H2O [cytosol] + 7-Ketolithocholate [cytosol] → ADP [cytosol] + H+ [cytosol] + Pi [cytosol] + 7-Ketolithocholate [extracellular]. Transport of 7-Ketolithocholate, Active Transport, encoded by ABCB11 or ABCC3 or ABCC11. PMID 19498215. Closed in the default model.
- Na+ [cytosol] + 7-Ketolithocholate [cytosol] ⇌ Na+ [extracellular] + 7-Ketolithocholate [extracellular]. Transport of 7-Ketolithocholate, Sodium Symport, encoded by SLC10A1. PMID 19498215.
- H+ [extracellular] + Glycylleucine [extracellular] → H+ [cytosol] + Glycylleucine [cytosol]. Transport of Glycylleucine by the Apical Pept1 Amino Acid Transporters, encoded by SLC15A1. PMID 7858848, 14965252, 14977407, 10330047. Closed in the default model.
- H2O + Glycylleucine → glycine + leucine in the cytosol. Hydrolysis of Glycylleucine, encoded by DPEP1 or CNDP2. PMID 4074331, 964683. Closed in the default model.
- H+ [extracellular] + phenylpyruvate [extracellular] ⇌ H+ [cytosol] + phenylpyruvate [cytosol]. Transport of Phenylpyruvate via Proton Symport, encoded by SLC16A7 or SLC16A3 or SLC16A1. PMID 4418160.
- H+ [mitochondria] + phenylpyruvate [mitochondria] ⇌ H+ [cytosol] + phenylpyruvate [cytosol]. Transport of Phenylpyruvate via Proton Symport, Mitochondrial, encoded by MPC1 and MPC2. PMID 22883228, 25748677.
- vanillylmandelate [cytosol] → vanillylmandelate [extracellular]. Transport 3-Methoxy-4-Hydroxymandelate, Extracellular, no gene assigned. PMID 15317907.
- glyoxalate [cytosol] → glyoxalate [extracellular]. Transport of Glyoxylate, Extracellular, no gene assigned. PMID 17055076, 23966945.
- 2-methylbutyrylglycine [mitochondria] → 2-methylbutyrylglycine [cytosol]. 2-Methylbutyrylglycine Transport, Mitochondrial, no gene assigned. Closed in the default model.
- 3-methylcrotonoylglycine [mitochondria] → 3-methylcrotonoylglycine [cytosol]. 3-Methyl-Crotonyl-Glycine Transport, Mitochondrial, no gene assigned. Closed in the default model.
- isovalerylglycine [mitochondria] → isovalerylglycine [cytosol]. Isovalerylglycine Transport, Mitochondrial, no gene assigned.
- N-Acetyl-Tyrosine [mitochondria] → N-Acetyl-Tyrosine [cytosol]. Transport of N-Acetyl-Tyrosine into Cytosol, no gene assigned. PMID 7705801, 2507878, 11005799. Closed in the default model.
- N-Acetyl-Tyrosine [cytosol] → N-Acetyl-Tyrosine [extracellular]. Secretion of N-Acetyl-Tyrosine, no gene assigned. PMID 7705801, 2507878, 11005799. Closed in the default model.
- Succinylacetone [cytosol] → Succinylacetone [extracellular]. Transport of Succinylacetone, no gene assigned.
- N-Acetylvanilalanine [mitochondria] → N-Acetylvanilalanine [cytosol]. Transport of Acetyl-Vanilalanine, no gene assigned. Closed in the default model.
- N-Acetylvanilalanine [cytosol] → N-Acetylvanilalanine [extracellular]. Secretion of Acetyl-Vanilalanine, no gene assigned. Closed in the default model.
- Vanil-Lactate [cytosol] → Vanil-Lactate [extracellular]. Secretion of Vanil-Lactate, no gene assigned. Closed in the default model.
- 2-Hydroxy-3-Methyl-Valerate [cytosol] → 2-Hydroxy-3-Methyl-Valerate [extracellular]. Transport of 2-Hydroxy-3-Methyl-Valerate, no gene assigned. Closed in the default model.
- 2-Hydroxy-Isovalerate [cytosol] ⇌ 2-Hydroxy-Isovalerate [extracellular]. Transport of 2-Hydroxy-Isovalerate, no gene assigned.
- 2-Methyl-3-Hydroxy-Butyrate [mitochondria] → 2-Methyl-3-Hydroxy-Butyrate [cytosol]. Transport of 2-Methyl-3-Hydroxy-Butyrate, Mitochondrial, no gene assigned. Closed in the default model.
- 2-Methyl-3-Hydroxy-Butyrate [cytosol] → 2-Methyl-3-Hydroxy-Butyrate [extracellular]. Transport of 2-Methyl-3-Hydroxy-Butyrate, Extracellular, no gene assigned. Closed in the default model.
- 2-Methyl-3-Oxo-Valerate [mitochondria] → 2-Methyl-3-Oxo-Valerate [cytosol]. Transport of 2-Methyl-3-Oxo-Valerate, Mitochondrial, no gene assigned.
- 2-Methyl-3-Hydroxy-Valerate [cytosol] → 2-Methyl-3-Hydroxy-Valerate [extracellular]. Transport of 2-Methyl-3-Hydroxy-Valerate, no gene assigned.
- 3-Hydroxy-3-Methyl-Glutarate [cytosol] → 3-Hydroxy-3-Methyl-Glutarate [extracellular]. Transport of 3-Hydroxy-3-Methyl-Glutarate, no gene assigned.
- 3-Methyl-Glutaconate [mitochondria] → 3-Methyl-Glutaconate [cytosol]. Transport of 3-Methyl-Glutaconate, Mitochondrial, no gene assigned. Closed in the default model.
- 3-Methyl-Glutaconate [cytosol] → 3-Methyl-Glutaconate [extracellular]. Transport of 3-Methyl-Glutaconate, Extracellular, no gene assigned. Closed in the default model.
- 3-Methyl-Glutarate [cytosol] → 3-Methyl-Glutarate [extracellular]. Transport of 3-Methyl-Glutarate, no gene assigned. Closed in the default model.
- Propionyl-Glycine [mitochondria] → Propionyl-Glycine [cytosol]. Transport of Propionyl-Glycine, Mitochondrial, no gene assigned. Closed in the default model.
- Propionyl-Glycine [cytosol] → Propionyl-Glycine [extracellular]. Transport of Propionyl-Glycine, Extracellular, no gene assigned. Closed in the default model.
- Mevalonate-Lactone [cytosol] → Mevalonate-Lactone [extracellular]. Transport of Mevalonate-Lactone, no gene assigned. PMID 11522061. Closed in the default model.
- Tiglyl Glycine [mitochondria] → Tiglyl Glycine [cytosol]. Transport of Tiglylglycine, Mitochondrial, no gene assigned. Closed in the default model.
- Tiglyl Glycine [cytosol] → Tiglyl Glycine [extracellular]. Transport of Tiglylglycine, Extracellular, no gene assigned. Closed in the default model.
- 3-Hydroxy-Glutarate [mitochondria] → 3-Hydroxy-Glutarate [cytosol]. Transport of 3-Hydroxy-Glutarate, Mitochondrial, no gene assigned. PMID 16573641, 18348873, 16111821.
- 3-Hydroxy-Glutarate [cytosol] → 3-Hydroxy-Glutarate [extracellular]. Transport of 3-Hydroxy-Glutarate, Extracellular, no gene assigned. PMID 16573641, 18348873, 16111821. Closed in the default model.
- Glutaconate [mitochondria] → Glutaconate [cytosol]. Transport of Glutaconate, Mitochondrial, no gene assigned. PMID 15922108. Closed in the default model.
- Glutaconate [cytosol] → Glutaconate [extracellular]. Transport of Glutaconate, Extracellular, no gene assigned. PMID 15922108. Closed in the default model.
- 3-Hydroxyisovaleric Acid [mitochondria] → 3-Hydroxyisovaleric Acid [cytosol]. Transport of 3-Hydroxy-Isovalerate, Mitochondrial, no gene assigned. PMID 4684367, 7116632. Closed in the default model.
- 3-Hydroxyisovaleric Acid [cytosol] → 3-Hydroxyisovaleric Acid [extracellular]. Transport of 3-Hydroxy-Isovalerate, Extracellular, no gene assigned. PMID 4684367, 7116632. Closed in the default model.
- 3-Hydroxy-Adipate [peroxisome] → 3-Hydroxy-Adipate [cytosol]. Transport of 3-Hydroxy-Adipate, Peroxisomal, no gene assigned. PMID 2739576. Closed in the default model.
- 3-Hydroxy-Adipate [cytosol] → 3-Hydroxy-Adipate [extracellular]. Transport of 3-Hydroxy-Adipate, Extracellular, no gene assigned. PMID 2739576. Closed in the default model.
- 3-Hydroxy-Sebacic Acid [peroxisome] → 3-Hydroxy-Sebacic Acid [cytosol]. Transportof 3-Hydroxy-Sebacic Acid, Peroxisomal, no gene assigned. PMID 8295400, 14708889, 1444166. Closed in the default model.
- 3-Hydroxy-Sebacic Acid [cytosol] → 3-Hydroxy-Sebacic Acid [extracellular]. Transport of 3-Hydroxy-Sebacic Acid, Extracellular (EC 2.3.1.1), no gene assigned. PMID 8295400, 14708889, 1444166. Closed in the default model.
- 3-Hydoxy-Suberic Acid [peroxisome] → 3-Hydoxy-Suberic Acid [cytosol]. Transport of 3-Hydoxy-Suberic Acid, Peroxisomal, no gene assigned. PMID 2001377. Closed in the default model.
- 3-Hydoxy-Suberic Acid [cytosol] → 3-Hydoxy-Suberic Acid [extracellular]. Transport of 3-Hydoxy-Suberic Acid, Extracellular, no gene assigned. PMID 2001377. Closed in the default model.
- 5-Hydroxyhexanoic Acid [cytosol] → 5-Hydroxyhexanoic Acid [extracellular]. Transport of 5-Hydroxy-Hexanoate, Extracellular (EC 2.6.1.2), no gene assigned. PMID 8371066. Closed in the default model.
- 7-Hydroxy-Octanoate [cytosol] → 7-Hydroxy-Octanoate [extracellular]. Transport of 7-Hydroxy-Octanoate, Extracellular, no gene assigned. PMID 8799296, 2094705. Closed in the default model.
- Ethylmalonic Acid [cytosol] → Ethylmalonic Acid [extracellular]. Transport of Ethylmalonic Acid, no gene assigned. PMID 500826, 8283379, 22133302, 8725270. Closed in the default model.
- Hexanoyl-Glycine [cytosol] → Hexanoyl-Glycine [extracellular]. Transport of Hexanoyl-Glycine, no gene assigned. PMID 500826, 8283379, 22133302, 8725270. Closed in the default model.
- Methyl-Succinate [cytosol] → Methyl-Succinate [extracellular]. Transport of Methyl-Succinate, no gene assigned. PMID 8799296, 2094705. Closed in the default model.
- Suberyl-Glycine [cytosol] → Suberyl-Glycine [extracellular]. Transport of Suberyl-Glycine, no gene assigned. PMID 2775902, 947635. Closed in the default model.
- 4-Hydroxy-Butyrate [mitochondria] → 4-Hydroxy-Butyrate [cytosol]. Transport of 4-Hydroxy-Butyrate, Mitochondrial, no gene assigned. PMID 9553943, 3126356.
- 4-Hydroxy-Butyrate [cytosol] → 4-Hydroxy-Butyrate [extracellular]. Transport of 4-Hydroxy-Butyrate, Extracellular, no gene assigned. PMID 9553943, 3126356.
- 1-alkyl-2-lysoglycerol-3-phosphocholine [cytosol] + ATP [cytosol] + H2O [cytosol] → 1-alkyl-2-lysoglycerol-3-phosphocholine [extracellular] + ADP [cytosol] + H+ [cytosol] + Pi [cytosol]. 1-Alkyl 2-Acylglycerol 3-Phosphocholine Transport (EC 3.6.3.44, 3.6.3.1), encoded by ABCB4 or ATP8B1 or ATP8B2 or ABCA1 or ATP10A. PMID 9070263, 11355874, 25947375. Closed in the default model.
- 2-acetyl-1-alkyl-sn-glycero-3-phosphocholine [cytosol] + ATP [cytosol] + H2O [cytosol] → 2-acetyl-1-alkyl-sn-glycero-3-phosphocholine [extracellular] + ADP [cytosol] + H+ [cytosol] + Pi [cytosol]. Transport of 1-Alkyl 2-Acteylglycerol 3-Phosphocholine (EC 3.6.3.44, 3.6.3.1), encoded by ABCB4 or ATP8B1 or ATP8B2 or ABCA1 or ATP10A. PMID 9070263, 11355874, 25947375. Closed in the default model.
- SM pool [cytosol] → SM pool [extracellular]. Transport of Sphingomyeline, no gene assigned.
- ATP [cytosol] + digalactosylceramidesulfate [cytosol] + H2O [cytosol] → ADP [cytosol] + digalactosylceramidesulfate [extracellular] + H+ [cytosol] + Pi [cytosol]. Extracellular Transport of Digalactosylceramidesulfate, Active Transport (EC 3.6.3.44), encoded by ABCB1 or ABCC1. Closed in the default model.
- ATP [cytosol] + H2O [cytosol] + SM pool [cytosol] → ADP [cytosol] + H+ [cytosol] + Pi [cytosol] + SM pool [extracellular]. Extracellular Transport of Sphingomyeline, Active Transport (EC 3.6.3.44), encoded by ABCB1 or ABCC1. Closed in the default model.
- 2-Hydroxy-Glutarate [cytosol] → 2-Hydroxy-Glutarate [extracellular]. Transport of 2-Hydroxy-Glutarate, Extracellular, no gene assigned. PMID 16573641. Closed in the default model.
- Glutarate [cytosol] → Glutarate [extracellular]. Transport of Glutarate, Extracellular, no gene assigned. Closed in the default model.
- 7Z,10Z-Hexadecadienoic Acid [mitochondria] + H+ [inner mitochondria] → H+ [mitochondria] + 7Z,10Z-Hexadecadienoic Acid [cytosol]. Transport of 7Z, 10Z-Hexadecadienoic Acid into Cytosol, encoded by UCP1. PMID 20388489, 18628202, 11446442, 10428973. Closed in the default model.
- ATP [cytosol] + H2O [cytosol] + 7Z,10Z-Hexadecadienoic Acid [cytosol] → ADP [cytosol] + H+ [cytosol] + Pi [cytosol] + 7Z,10Z-Hexadecadienoic Acid [extracellular]. Transport of 7Z, 10Z-Hexadecadienoic Acid into Extracellular Space, no gene assigned. PMID 24653705, 9831619, 5555776, 23104810. Closed in the default model.
- (Z,Z,Z)-7,10,13-Hexadecatrienoic Acid [mitochondria] + H+ [inner mitochondria] → H+ [mitochondria] + (Z,Z,Z)-7,10,13-Hexadecatrienoic Acid [cytosol]. Transport of 7, 10, 13-Hexadecatrienoic Acid into Cytosol, encoded by UCP1. PMID 20388489, 18628202, 11446442, 10428973. Closed in the default model.
- ATP [cytosol] + H2O [cytosol] + (Z,Z,Z)-7,10,13-Hexadecatrienoic Acid [cytosol] → ADP [cytosol] + H+ [cytosol] + Pi [cytosol] + (Z,Z,Z)-7,10,13-Hexadecatrienoic Acid [extracellular]. Transport of 7, 10, 13-Hexadecatrienoic Acid into Extracellular Space, no gene assigned. PMID 24653705, 9831619, 5555776, 23104810. Closed in the default model.
- Trans-Delta-2-Heptadecanoic Acid [mitochondria] + H+ [inner mitochondria] → H+ [mitochondria] + Trans-Delta-2-Heptadecanoic Acid [cytosol]. Transport of Trans-Delta-2-Heptadecanoic Acid, Mitochondrial, encoded by UCP1. PMID 20388489, 18628202, 11446442, 10428973. Closed in the default model.
- ATP [cytosol] + H2O [cytosol] + Trans-Delta-2-Heptadecanoic Acid [cytosol] → ADP [cytosol] + H+ [cytosol] + Pi [cytosol] + Trans-Delta-2-Heptadecanoic Acid [extracellular]. Transport of Trans-Delta-2-Heptadecanoic Acid, Extracellular, no gene assigned. PMID 24653705, 9831619, 5555776, 23104810. Closed in the default model.
- ATP [cytosol] + H2O [cytosol] + Trans,Cis,Cis-2,11,14-Eicosatrienoic Acid [cytosol] → ADP [cytosol] + H+ [cytosol] + Pi [cytosol] + Trans,Cis,Cis-2,11,14-Eicosatrienoic Acid [extracellular]. Transport of Trans, Cis, Cis-2, 11, 14-Eicosatrienoic Acid, no gene assigned. Closed in the default model.
- 5,8,11,14,17-Eicosapentenoic Acid [mitochondria] + H+ [inner mitochondria] → H+ [mitochondria] + 5,8,11,14,17-Eicosapentenoic Acid [cytosol]. Transport of 5, 8, 11, 14, 17-Eicosapentenoic Acid, Mitochondrial, encoded by UCP1. PMID 20388489, 18628202, 11446442, 10428973. Closed in the default model.
- ATP [cytosol] + H2O [cytosol] + 5,8,11,14,17-Eicosapentenoic Acid [cytosol] → ADP [cytosol] + H+ [cytosol] + Pi [cytosol] + 5,8,11,14,17-Eicosapentenoic Acid [extracellular]. Transport of 5, 8, 11, 14, 17-Eicosapentenoic Acid, Extracellular Space, no gene assigned. PMID 24653705, 9831619, 5555776, 23104810. Closed in the default model.
- 4-androstene-3,17-dione [cytosol] + ATP [cytosol] + H2O [cytosol] → ADP [cytosol] + H+ [cytosol] + Pi [cytosol] + 4-androstene-3,17-dione [extracellular]. Transport of Androst-4-Ene-3, 17-Dione, Extracellular, encoded by ABCB1. PMID 15290871.
- 5alpha-androstane-3alpha,17beta-diol [cytosol] + ATP [cytosol] + H2O [cytosol] → ADP [cytosol] + H+ [cytosol] + Pi [cytosol] + 5alpha-androstane-3alpha,17beta-diol [extracellular]. Transport of 5Alpha-Androstane-3Alpha, 17Beta-Diol, Extracellular, encoded by ABCB1. PMID 15290871.
- 2-hydroxyestradiol-17beta [cytosol] + ATP [cytosol] + H2O [cytosol] → ADP [cytosol] + H+ [cytosol] + Pi [cytosol] + 2-hydroxyestradiol-17beta [extracellular]. Transport of 2-Hydroxyestradiol-17Beta, Extracellular, encoded by ABCB1. PMID 15290871. Closed in the default model.
- 2-methoxyestrone [cytosol] + ATP [cytosol] + H2O [cytosol] → ADP [cytosol] + H+ [cytosol] + Pi [cytosol] + 2-methoxyestrone [extracellular]. Transport of 2-Methoxyestrone, Extracellular, encoded by ABCB1. PMID 15290871. Closed in the default model.
- 2-methoxyestradiol-17beta [cytosol] + ATP [cytosol] + H2O [cytosol] → ADP [cytosol] + H+ [cytosol] + Pi [cytosol] + 2-methoxyestradiol-17beta [extracellular]. Transport of 2-Methoxyestradiol-17Beta, Extracellular, encoded by ABCB1. PMID 15290871.
- 21-hydroxyallopregnanolone [cytosol] + ATP [cytosol] + H2O [cytosol] → ADP [cytosol] + H+ [cytosol] + Pi [cytosol] + 21-hydroxyallopregnanolone [extracellular]. Transport of 21-Hydroxyallopregnanolone, Extracellular, encoded by ABCB1. PMID 15290871.
- 11-deoxycortisol [cytosol] + ATP [cytosol] + H2O [cytosol] → ADP [cytosol] + H+ [cytosol] + Pi [cytosol] + 11-deoxycortisol [extracellular]. Transport of 11-Deoxycortisol, Extracellular, encoded by ABCB1. PMID 15290871.
- 11-deoxycorticosterone [cytosol] + ATP [cytosol] + H2O [cytosol] → ADP [cytosol] + H+ [cytosol] + Pi [cytosol] + 11-deoxycorticosterone [extracellular]. Transport of 11-Deoxycorticosterone, Extracellular, encoded by ABCB1. PMID 15290871.
- ATP [cytosol] + H2O [cytosol] + pregnenolone [cytosol] → ADP [cytosol] + H+ [cytosol] + Pi [cytosol] + pregnenolone [extracellular]. Transport of Pregnenolone, Extracellular, encoded by ABCB1. PMID 15290871.
- allopregnanolone [cytosol] + ATP [cytosol] + H2O [cytosol] → ADP [cytosol] + H+ [cytosol] + Pi [cytosol] + allopregnanolone [extracellular]. Transport of Allopregnanolone, Extracellular, encoded by ABCB1. PMID 15290871.
- 17alpha-hydroxyprogesterone [cytosol] + ATP [cytosol] + H2O [cytosol] → ADP [cytosol] + H+ [cytosol] + Pi [cytosol] + 17alpha-hydroxyprogesterone [extracellular]. Transport of 17Alpha-Hydroxyprogesterone, Extracellular, encoded by ABCB1. PMID 15290871.
- 17alpha-hydroxypregnenolone [cytosol] + ATP [cytosol] + H2O [cytosol] → ADP [cytosol] + H+ [cytosol] + Pi [cytosol] + 17alpha-hydroxypregnenolone [extracellular]. Transport of 17Alpha-Hydroxypregnenolone, Extracellular, encoded by ABCB1. PMID 15290871.
- 5alpha-pregnane-3,20-dione [cytosol] + ATP [cytosol] + H2O [cytosol] → ADP [cytosol] + H+ [cytosol] + Pi [cytosol] + 5alpha-pregnane-3,20-dione [extracellular]. Transport of 5Alpha-Pregnane-3, 20-Dione, Extracellular, encoded by ABCB1. PMID 15290871.
- ATP [cytosol] + H2O [cytosol] + pregnenolone sulfate [cytosol] → ADP [cytosol] + H+ [cytosol] + Pi [cytosol] + pregnenolone sulfate [extracellular]. Transport of Pregnenolone Sulfate, Extracellular, encoded by ABCB1. PMID 15290871.
- 17alpha-hydroxypregnenolone sulfate [cytosol] + ATP [cytosol] + H2O [cytosol] → ADP [cytosol] + H+ [cytosol] + Pi [cytosol] + 17alpha-hydroxypregnenolone sulfate [extracellular]. Transport of 17Alpha-Hydroxypregnenolone Sulfate, Extracellular, encoded by ABCB1. PMID 15290871.
- 4-hydroxy-2-nonenal [cytosol] + ATP [cytosol] + H2O [cytosol] → ADP [cytosol] + H+ [cytosol] + Pi [cytosol] + 4-hydroxy-2-nonenal [extracellular]. Transport (ATP-Dependent) into Extracellular Space (EC 3.6.3.44), encoded by ABCC1. PMID 17121932.
- D-glucarate [extracellular] → D-glucarate [cytosol]. Transport by Glut-5 Transporter into Extracellular Space, encoded by SLC2A5. PMID 23084044. Closed in the default model.
- 2-hydroxyphenylacetate [cytosol] + H+ [cytosol] ⇌ H+ [extracellular] + 2-hydroxyphenylacetate [extracellular]. 2-Hydroxyphenylacetate Proton Symport, Cytosol (EC 3.6.3.44), encoded by SLC16A1. PMID 15686408.
- N8-acetylspermidine [cytosol] ⇌ N8-acetylspermidine [extracellular]. N (8)-Acetylspermidinium Transport, Cytosol, encoded by SLC22A1. PMID 23851697.
- N-methylhistamine [cytosol] → N-methylhistamine [extracellular]. Facilitated Diffusion Through Uniport Oct1 into Extracellular Space (EC 3.6.3.44), encoded by SLC22A3. PMID 12883891, 16648665. Closed in the default model.
- N-methylsalsolinol [cytosol] → N-methylsalsolinol [extracellular]. Facilitated Diffusion Through Uniport Oct2 into Extracellular Space, encoded by SLC22A2. PMID 17460754. Closed in the default model.
- salsolinol [cytosol] ⇌ salsolinol [extracellular]. Facilitated Diffusion Through Uniport Oct2 into Extracellular Space (EC 3.6.3.44), encoded by SLC22A2. PMID 17460754.
- H+ [extracellular] + 2-oxobutyrate [extracellular] ⇌ 2-oxobutyrate [cytosol] + H+ [cytosol]. Transport by Monocarboxylate Transporter-2 into Extracellular Space, encoded by SLC16A7. PMID 9786900, 17502341.
- 2-oxobutyrate [cytosol] + H+ [cytosol] → 2-oxobutyrate [mitochondria] + H+ [mitochondria]. MAR05348, encoded by SLC16A8 or SLC16A6 or SLC16A7 or SLC16A3 or SLC16A1 or SLC16A4 or SLC16A5. PMID 12107270, 12739169, 12829793, 17245649, 18375207, 8476015, 8557697, 9786900.
- 2-oxobutyrate [mitochondria] + H+ [inner mitochondria] → 2-oxobutyrate [cytosol] + H+ [mitochondria]. MAR05349, encoded by SLC16A8 or SLC16A6 or SLC16A7 or SLC16A3 or SLC16A1 or SLC16A4 or SLC16A5. PMID 17603022, 6240978, 7876265. Closed in the default model.
- ATP [cytosol] + H2O [cytosol] + protoporphyrin [cytosol] → ADP [cytosol] + H+ [cytosol] + Pi [cytosol] + protoporphyrin [extracellular]. Transport by ABCg2 into Extracellular Space (EC 3.6.3.44), encoded by ABCG2. PMID 20705604.
- H+ [cytosol] + tyramine [cytosol] → H+ [extracellular] + tyramine [extracellular]. Tyraminium Proton Symport, Cytosol (EC 3.6.3.44), encoded by SLC29A4. PMID 16099839. Closed in the default model.
- tyramine [cytosol] ⇌ tyramine [extracellular]. Tyraminium Transport, Cytosol (EC 3.6.3.44), encoded by SLC22A2 or SLC22A3 or SLC22A1. PMID 16722235.
- H+ [cytosol] + tryptamine [cytosol] → H+ [extracellular] + tryptamine [extracellular]. Tryptaminium Transport, Cytosol, encoded by SLC29A4. PMID 16099839, 22396231. Closed in the default model.
- H+ [cytosol] + N-methylsalsolinol [cytosol] → H+ [extracellular] + N-methylsalsolinol [extracellular]. Transport by Pmat Transporter into Extracellular Space (EC 3.6.3.44), encoded by SLC29A4. PMID 26376205. Closed in the default model.
- Na+ [extracellular] + selenomethionine [extracellular] → Na+ [cytosol] + selenomethionine [cytosol]. Transport in via Sodium Symport into Extracellular Space, encoded by (CLTRN and SLC6A19) or (ACE2 and SLC6A19) or SLC38A1 or SLC38A2 or SLC22A5 or SLC6A14. PMID 2723818. Closed in the default model.
- selenomethionine [extracellular] ⇌ selenomethionine [cytosol]. Assumed Passive Diffusion into Extracellular Space, no gene assigned.
- 5(S)-HEPE [cytosol] + ATP [cytosol] + H2O [cytosol] → ADP [cytosol] + H+ [cytosol] + Pi [cytosol] + 5(S)-HEPE [extracellular]. Transport (ATP-Dependent) into Extracellular Space, encoded by ABCC1 or ABCC4. PMID 18353444, 23945567.
- 5,15-DiHETE [cytosol] + ATP [cytosol] + H2O [cytosol] → ADP [cytosol] + H+ [cytosol] + Pi [cytosol] + 5,15-DiHETE [extracellular]. Transport (ATP-Dependent) into Extracellular Space (EC 3.6.3.44), encoded by ABCC1 or ABCC4. PMID 18353444, 23945567.
- 15-deoxy-prostaglandin J2 [cytosol] + ATP [cytosol] + H2O [cytosol] → ADP [cytosol] + H+ [cytosol] + Pi [cytosol] + 15-deoxy-prostaglandin J2 [extracellular]. Transport (ATP-Dependent) into Extracellular Space, encoded by ABCC1 or ABCC4. PMID 12835412, 18353444. Closed in the default model.
- 11-dehydro-thromboxane B2 [cytosol] + ATP [cytosol] + H2O [cytosol] → ADP [cytosol] + H+ [cytosol] + Pi [cytosol] + 11-dehydro-thromboxane B2 [extracellular]. Transport (ATP-Dependent) into Extracellular Space (EC 3.6.3.44), encoded by ABCC1 or ABCC4. PMID 12835412, 18353444.
- quinonoid dihydrobiopterin [extracellular] ⇌ quinonoid dihydrobiopterin [cytosol]. Transport by Ent1/Ent2 into Extracellular Space, encoded by SLC29A1 or SLC29A2. PMID 20956085.
- ATP [cytosol] + H2O [cytosol] + sphingosine-1-phosphate [cytosol] → ADP [cytosol] + H+ [cytosol] + Pi [cytosol] + sphingosine-1-phosphate [extracellular]. Export Mediated by ATP Binding Cassette (ABC) Transporters (EC 3.6.3.44), encoded by ABCC1 or ABCA1.
- 1,3-diaminopropane [cytosol] ⇌ 1,3-diaminopropane [extracellular]. Facilitated Diffusion Through Uniport Octs Transporters into Extracellular Space, encoded by SLC22A2 or SLC22A3 or SLC22A1. PMID 23458604, 21128598.
- 3,4-dihydroxyphenylacetate [cytosol] ⇌ 3,4-dihydroxyphenylacetate [extracellular]. (3, 4-Dihydroxyphenyl)Acetate (Dopac) Transport, Cytosol, encoded by SLC22A8 or SLC22A6. PMID 14737013.
- 3,4-dihydroxymandelate [cytosol] ⇌ 3,4-dihydroxymandelate [extracellular]. 3, 4-Dihydroxymandelate Transport, Cytosol, encoded by SLC22A8 or SLC22A6. PMID 14737013.
- 5-methoxytryptophol [cytosol] ⇌ 5-methoxytryptophol [extracellular]. 5-Methoxytryptophol Transport, Cytosol, encoded by SLC22A8 or SLC22A6. PMID 14737013.
- isobutyrylglycine [mitochondria] → isobutyrylglycine [cytosol]. Transport of Isobutyrylglycine into Cytosol, no gene assigned. PMID 20836999. Closed in the default model.
- isobutyrylglycine [cytosol] → isobutyrylglycine [extracellular]. Transport of Isobutyrylglycine into Extracellular Space (EC 3.1.2.2), no gene assigned. PMID 20836999. Closed in the default model.
- N-acetyl-L-cysteine [mitochondria] ⇌ N-acetyl-L-cysteine [cytosol]. Transport of N-Acetyl-L-Cysteine into Cytosol, no gene assigned.
- N-acetyl-L-cysteine [cytosol] ⇌ N-acetyl-L-cysteine [extracellular]. Transport of N-Acetyl-L-Cysteine into Extracellular Space, no gene assigned.
- 4-coumarate [mitochondria] → 4-coumarate [cytosol]. Transport of Trans-4-Coumarate, Mitochondrial, no gene assigned. Closed in the default model.
- 4-hydroxybenzoate [cytosol] → 4-hydroxybenzoate [extracellular]. Transport of 4-Hydroxybenzoate, Extracellular Space, no gene assigned.
- succinate semialdehyde [mitochondria] → succinate semialdehyde [cytosol]. Transport of Succinic Semialdehyde, Mitochondrial, no gene assigned. Closed in the default model.
- succinate semialdehyde [cytosol] → succinate semialdehyde [extracellular]. Transport of Succinic Semialdehyde, Extracellular Space (EC 3.1.2.2), no gene assigned. Closed in the default model.
- 15(R)-HEPE [endoplasmic reticulum] + ATP [endoplasmic reticulum] + H2O [endoplasmic reticulum] → 15(R)-HEPE [cytosol] + ADP [endoplasmic reticulum] + H+ [endoplasmic reticulum] + Pi [endoplasmic reticulum]. Transport of 15(R)-HEPE, Endoplasmatic Reticulum, Active Transport, no gene assigned. PMID 24653705, 9831619, 5555776, 23104810. Closed in the default model.
- 15(R)-HEPE [cytosol] + ATP [cytosol] + H2O [cytosol] → ADP [cytosol] + H+ [cytosol] + Pi [cytosol] + 15(R)-HEPE [extracellular]. Transport of 15(R)-HEPE, Extracellular Space, Active Transport (EC 3.1.2.2), no gene assigned. PMID 24653705, 9831619, 5555776, 23104810.
- ecgonine-methyl ester [endoplasmic reticulum] ⇌ ecgonine-methyl ester [cytosol]. Transport of Succinic Semialdehyde, Mitochondrial, no gene assigned.
- ecgonine-methyl ester [cytosol] ⇌ ecgonine-methyl ester [extracellular]. Transport of Succinic Semialdehyde, Extracellular Space, no gene assigned.
- 12-hydroxy-arachidonate [endoplasmic reticulum] + ATP [endoplasmic reticulum] + H2O [endoplasmic reticulum] → ADP [endoplasmic reticulum] + H+ [endoplasmic reticulum] + Pi [endoplasmic reticulum] + 12-hydroxy-arachidonate [cytosol]. Transport of 12 Hydroxy Arachidonic Acid, Endoplasmatic Reticulum, Active Transport, no gene assigned. PMID 9831619, 5555776, 23104810.
- ATP [cytosol] + H2O [cytosol] + 12-hydroxy-arachidonate [cytosol] → ADP [cytosol] + H+ [cytosol] + Pi [cytosol] + 12-hydroxy-arachidonate [extracellular]. Transport of 12 Hydroxy Arachidonic Acid, Extracellular Space, Active Transport, no gene assigned. PMID 9831619, 5555776, 23104810.
- 18-hydroxy-arachidonate [endoplasmic reticulum] + ATP [endoplasmic reticulum] + H2O [endoplasmic reticulum] → ADP [endoplasmic reticulum] + H+ [endoplasmic reticulum] + Pi [endoplasmic reticulum] + 18-hydroxy-arachidonate [cytosol]. Transport of 18 Hydroxy Arachidonic Acid, Endoplasmatic Reticulum, Active Transport, no gene assigned. PMID 9831619, 5555776, 23104810.
- ATP [cytosol] + H2O [cytosol] + 18-hydroxy-arachidonate [cytosol] → ADP [cytosol] + H+ [cytosol] + Pi [cytosol] + 18-hydroxy-arachidonate [extracellular]. Transport of 18 Hydroxy Arachidonic Acid, Extracellular Space, Active Transport, no gene assigned. PMID 9831619, 5555776, 23104810.
- squalene [endoplasmic reticulum] → squalene [cytosol]. Transport of Squalene, Endoplasmatic Reticulum, within Chylomicron, no gene assigned. PMID 10998465. Closed in the default model.
- squalene [cytosol] → squalene [extracellular]. Transport of Squalene, Extracellular Space, within Chylomicron, no gene assigned. PMID 10998465.
- 5-guanidino-2-oxopentanoate [peroxisome] ⇌ 5-guanidino-2-oxopentanoate [cytosol]. Transport of 5-Guanidino-2-Oxopentanoic Acid, Peroxisomal, no gene assigned.
- 5-guanidino-2-oxopentanoate [cytosol] ⇌ 5-guanidino-2-oxopentanoate [extracellular]. Transport of 5-Guanidino-2-Oxopentanoic Acid, Extracellular, no gene assigned.
- ATP [cytosol] + dehydroepiandrosterone [cytosol] + H2O [cytosol] → ADP [cytosol] + H+ [cytosol] + Pi [cytosol] + dehydroepiandrosterone [extracellular]. Transport of 3Beta-Hydroxyandrost-5-En-17-One, no gene assigned. PMID 15448171.
- 16alpha-hydroxydehydroepiandrosterone [endoplasmic reticulum] + ATP [cytosol] + H2O [cytosol] → ADP [cytosol] + H+ [cytosol] + Pi [cytosol] + 16alpha-hydroxydehydroepiandrosterone [cytosol]. Transport of 16Alpha-Hydroxydehydroepiandrosterone, Endoplasmatic Reticulum, no gene assigned. PMID 15290871. Closed in the default model.
- ATP [cytosol] + H2O [cytosol] + 16alpha-hydroxydehydroepiandrosterone [cytosol] → ADP [cytosol] + H+ [cytosol] + Pi [cytosol] + 16alpha-hydroxydehydroepiandrosterone [extracellular]. Transport of 16Alpha-Hydroxydehydroepiandrosterone, Extracellular, encoded by ABCB1. PMID 15290871. Closed in the default model.
- 5alpha-androstane-3,17-dione [endoplasmic reticulum] + ATP [cytosol] + H2O [cytosol] → 5alpha-androstane-3,17-dione [cytosol] + ADP [cytosol] + H+ [cytosol] + Pi [cytosol]. Transport of 5Alpha-Androstane-3, 17-Dione, Endoplasmatic Reticulum, no gene assigned. PMID 15290871.
- 5alpha-androstane-3,17-dione [cytosol] + ATP [cytosol] + H2O [cytosol] → ADP [cytosol] + H+ [cytosol] + Pi [cytosol] + 5alpha-androstane-3,17-dione [extracellular]. Transport of 5Alpha-Androstane-3, 17-Dione, Extracellular, encoded by ABCB1. PMID 15290871.
- ATP [cytosol] + estrone [cytosol] + H2O [cytosol] → ADP [cytosol] + H+ [cytosol] + Pi [cytosol] + estrone [extracellular]. Transport of Estrone, Extracellular, no gene assigned. PMID 15290871, 11105986.
- 2-hydroxyestrone [cytosol] + ATP [cytosol] + H2O [cytosol] → ADP [cytosol] + H+ [cytosol] + Pi [cytosol] + 2-hydroxyestrone [extracellular]. Transport of 2-Hydroxyestrone, Extracellular, no gene assigned. PMID 15290871, 11105986.
- cholesterol-ester-palm [endoplasmic reticulum] → cholesterol-ester-palm [cytosol]. Transport of Cholesterol-Ester-Palm, Endoplasmatic Reticulum, within Lipoproteins, no gene assigned. PMID 10998465. Closed in the default model.
- cholesterol-ester-palm [cytosol] → cholesterol-ester-palm [extracellular]. Transport of Cholesterol-Ester-Palm, Extracellular Space, within Lipoproteins, no gene assigned. PMID 10998465. Closed in the default model.
- 24-hydroxycholesterol [endoplasmic reticulum] → 24-hydroxycholesterol [cytosol]. Transport of (24S)-24-Hydroxycholesterol, Endoplasmatic Reticulum, within Lipoproteins, no gene assigned. PMID 10998465. Closed in the default model.
- 24-hydroxycholesterol [cytosol] → 24-hydroxycholesterol [extracellular]. Transport of (24S)-24-Hydroxycholesterol, Extracellular Space, within Lipoproteins, no gene assigned. PMID 10998465.